KBase model GCF_001880325.1, a genome-scale metabolic model of Thermus brockianus: subsystems with one or two reactions
The model file names no subsystems; reactions are grouped by the subsystem or pathway that their identifiers have in BiGG, VMH, KEGG or MetaCyc, so a group may be only a fragment of its pathway.

S-adenosyl-L-methionine cycle I
- S-Ribosylhomocysteine => Homocysteine + 4-5-dihydroxy-2-3-pentanedione in the cytosol. S-ribosylhomocysteine lyase (EC 4.4.1.21), encoded by A0O31_RS07590.

Pentose and glucuronate interconversions
- Xylose <=> D-Lyxulose in the cytosol. D-xylose aldose-ketose-isomerase (EC 5.3.1.5), encoded by A0O31_RS11450.
- ATP + D-Lyxulose <=> ADP + H+ + D-Xylulose5-phosphate in the cytosol. ATP:D-xylulose 5-phosphotransferase (EC 2.7.1.17), encoded by A0O31_RS11455.

glycerol-3-phosphate to cytochrome bo oxidase electron transfer
- Glycerol-3-phosphate + Ubiquinone-8 => Glycerone-phosphate + Ubiquinol-8 in the cytosol. sn-glycerol 3-phosphate:ubiquinone-8 oxidoreductase (EC 1.1.5.3, 1.1.99.5), encoded by A0O31_RS07675.
- Glycerol-3-phosphate + 2-Demethylmenaquinone 8 => Glycerone-phosphate + 2-Demethylmenaquinol 8 in the cytosol. anaerobic glycerol-3-phosphate dehydrogenase (EC 1.1.5.3, 1.1.99.5), encoded by A0O31_RS07675.

(aminomethyl)phosphonate degradation
- H2O + PPi => 2 Phosphate + H+ in the cytosol. diphosphate phosphohydrolase (EC 3.6.1.1), encoded by A0O31_RS05610.

Cysteine Metabolism
- H2S2O3 + O-Acetyl-L-serine + trdrd => Acetate + H+ + Sulfite + L-Cysteine + trdox in the cytosol. O3-acetyl-L-serine:thiosulfate 2-amino-2-carboxyethyltransferase (reducing, L-cysteine-forming) (EC 2.5.1.47, 2.5.1.49), encoded by A0O31_RS05485.

Transport, Vacuolar
- H2O [cytosol] => H2O [extracellular space]. H2Ot5, no gene assigned.

Inositol phosphate metabolism
- H2O + Inositol 1-phosphate => Phosphate + L-Inositol in the cytosol. 1D-myo-Inositol 1-phosphate phosphohydrolase (EC 3.1.3.25), encoded by A0O31_RS03665.
- H2O + Inositol 4-phosphate => Phosphate + L-Inositol in the cytosol. 1D-myo-Inositol 4-phosphate phosphohydrolase (EC 3.1.3.25), encoded by A0O31_RS03665.

Purine and Pyrimidine Biosynthesis
- S-Dihydroorotate + Menaquinone 8 => Orotate + Menaquinol 8 in the cytosol. dihydroorotic acid (menaquinone-8) (EC 1.3.3.1), encoded by A0O31_RS09415.

poly(ribitol phosphate) wall teichoic acid biosynthesis I (B. subtilis)
- UDP-N-acetyl-D-mannosamine + Undecaprenyl diphospho N-acetyl-glucosamine <=> UDP + N-Acetyl-beta-D-mannosaminyl-1,4-N-acetyl-D- glucosaminyldiphosphoundecaprenol in the cytosol. UDP-N-acetyl-D-mannosamine:N-acetyl-beta-D-glucosaminyldiphosphoundecaprenol beta-1,4-N-acetylmannosaminyltransferase (EC 2.4.1.187), encoded by A0O31_RS08095.

L-lysine biosynthesis I
- Pyruvate + L-Aspartate4-semialdehyde => 2 H2O + H+ + Dihydrodipicolinate in the cytosol. L-Aspartate-4-semialdehyde hydro-lyase (adding pyruvate and cyclizing) (EC 4.2.1.52), encoded by A0O31_RS01455.

glycerol degradation I
- Glycerol [cytosol] <=> Glycerol [extracellular space]. glycerol transport in/out via diffusion reversible, encoded by A0O31_RS12325.

catechol degradation to beta-ketoadipate
- Muconolactone <=> H+ + cis,cis-Muconate in the cytosol. 2,5-Dihydro-5-oxofuran-2-acetate lyase (decyclizing) (EC 5.5.1.1), encoded by A0O31_RS03730.

Teichoic acid biosynthesis
- Isopentenyldiphosphate + all-trans-Hexaprenyl diphosphate => PPi + H+ + all-trans-Heptaprenyl diphosphate in the cytosol. trans-hexaprenyltranstransferase (EC 2.5.1.-, 2.5.1.30), encoded by A0O31_RS07265.

superpathway of phospholipid biosynthesis I (bacteria)
- Glycerol-3-phosphate + strcoa => CoA + 1-octadecanoyl-sn-glycerol 3-phosphate in the cytosol. acyl-CoA:sn-glycerol-3-phosphate 1-O-acyltransferase (EC 2.3.1.15), encoded by A0O31_RS03600 and A0O31_RS09750.

Carbon fixation in photosynthetic organisms
- Sedoheptulose 1,7-bisphosphate <=> Glycerone-phosphate + D-Erythrose4-phosphate in the cytosol. Sedoheptulose 1,7-bisphosphate D-glyceraldehyde-3-phosphate-lyase (EC 4.1.2.-, 4.1.2.13), encoded by A0O31_RS06420.
- D-fructose-6-phosphate + Glyceraldehyde3-phosphate <=> D-Xylulose5-phosphate + D-Erythrose4-phosphate in the cytosol. D-Fructose 6-phosphate:D-glyceraldehyde-3-phosphate glycolaldehyde transferase (EC 2.2.1.1), encoded by A0O31_RS08995.

Peptidoglycan Metabolism
- ATP + NH3 + Undecaprenyl-diphospho-N-acetylmuramoyl-(N-acetylglucosamine)-L-alanyl-D-glutamyl-L-lysyl-D-alanyl-D-alanine => ADP + Phosphate + H+ + Undecaprenyl-diphospho-N-acetylmuramoyl-(N-acetylglucosamine)-L-alanyl-D-glutaminyl-L-lysyl-D-alanyl-D-alanine in the cytosol. Undecaprenyl-diphospho-N-acetylmuramoyl-(N-acetylglucosamine)- (EC 6.3.1.2), encoded by A0O31_RS03385.

Aminobenzoate degradation
- H2O + Benzamide => NH3 + Benzoate in the cytosol. Acylamide aminohydrolase (EC 3.5.1.4), encoded by A0O31_RS10695.
- H2O + 4-Nitrophenyl phosphate => Phosphate + PNP in the cytosol. 4-Nitrophenyl phosphate phosphohydrolase (EC 3.1.3.1, 3.1.3.2, 3.1.3.41), encoded by A0O31_RS12285.

Sulfur metabolism
- APS + trdrd => AMP + H+ + Sulfite + trdox in the cytosol. AMP,sulfite:thioredoxin-disulfide oxidoreductase(adenosine-5'-phosphosulfate-forming) (EC 1.8.4.10), encoded by A0O31_RS08875.
- 3-phosphoadenylylsulfate + trdrd => Adenosine 3-5-bisphosphate + H+ + Sulfite + trdox in the cytosol. adenosine 3',5'-bisphosphate,sulfite:oxidized-thioredoxin oxidoreductase (3'-phosphoadenosine-5'-phosphosulfate -forming) (EC 1.8.4.8), encoded by A0O31_RS08875.

Threonine and Lysine Metabolism
- NAD + Homoisocitrate <=> NADH + H+ + Oxaloglutarate in the cytosol. (1R,2S)-1-hydroxybutane-1,2,4-tricarboxylate:NAD+ oxidoreductase (decarboxylating) (EC 1.1.1.155, 1.1.1.87), encoded by A0O31_RS06040.
- NADPH + NH3 + 2 H+ + tetrahydrodipicolinate => NADP + meso-2,6-Diaminopimelate in the cytosol. diaminopimelate dehydrogenase, no gene assigned.

superoxide radicals degradation
- 2 H+ + 2 O2- => O2 + H2O2 in the cytosol. Superoxide:superoxide oxidoreductase (EC 1.15.1.1), encoded by A0O31_RS09685.

superpathway of chorismate metabolism
- H2O + GTP => Formate + H+ + 7,8-Dihydroneopterin 3'-triphosphate in the cytosol. GTP 7,8-8,9-dihydrolase (EC 3.5.4.16), encoded by A0O31_RS04000.
- 1-4-Dihydroxy-2-naphthoate + Farnesylfarnesylgeraniol => CO2 + PPi + 2-Demethylmenaquinol 8 in the cytosol. 1,4-dihydroxy-2-naphthoate octaprenyltransferase (EC 2.5.1.74), no gene assigned.

Lysine degradation
- 2-Oxo-6-aminocaproate => H2O + H+ + delta1-Piperideine-2-carboxylate in the cytosol. 6-Amino-2-oxohexanoate cyclation, no gene assigned.
- NADH + H+ + Crotonyl-CoA => NAD + Butyryl-CoA in the cytosol. Butanoyl-CoA:(acceptor) 2,3-oxidoreductase (EC 1.3.1.44, 1.3.8.1), encoded by A0O31_RS00335 and A0O31_RS06705 and A0O31_RS00005 and A0O31_RS12155 and A0O31_RS05325 and A0O31_RS00095 and A0O31_RS01410.

Citric Acid Cycle
- Fumarate + Menaquinol 8 <=> Succinate + Menaquinone 8 in the cytosol. fumarate reductase (EC 1.3.99.1), encoded by A0O31_RS08740 or (A0O31_RS08730 and A0O31_RS08735) or (A0O31_RS08740 and A0O31_RS08745).
- Fumarate + 2-Demethylmenaquinol 8 <=> Succinate + 2-Demethylmenaquinone 8 in the cytosol. fumarate reductase (EC 1.3.99.1), encoded by A0O31_RS08740 or (A0O31_RS08730 and A0O31_RS08735) or (A0O31_RS08740 and A0O31_RS08745).

Oxidoreduction of electron transfer metabolites
- NADH [cytosol] + 4.5 H+ [cytosol] + Ubiquinone-8 [cytosol] <=> NAD [cytosol] + 3.5 H+ [extracellular space] + Ubiquinol-8 [cytosol]. NADH dehydrogenase (ubiquinone-8 & 3.5 protons) (EC 1.6.5.3), encoded by A0O31_RS09240 or A0O31_RS04965 or (A0O31_RS00125 and A0O31_RS07840 and A0O31_RS07780 and A0O31_RS07775 and A0O31_RS07825 and A0O31_RS07795 and A0O31_RS07790 and A0O31_RS07815 and A0O31_RS07810 and A0O31_RS07785 and A0O31_RS07800 and A0O31_RS07805 and A0O31_RS07835 and A0O31_RS07820 and A0O31_RS07830).

rubber biosynthesis
- Isopentenyldiphosphate + Farnesyldiphosphate => PPi + H+ + trans,trans,cis-Geranylgeranyl diphosphate in the cytosol. Farnesyl diphosphate:Isopentenyl diphosphate farnesyl cistransferase (EC 2.5.1.-), encoded by A0O31_RS04260.

Fructose and mannose metabolism
- D-fructose-1-phosphate <=> Glycerone-phosphate + D-Glyceraldehyde in the cytosol. D-Fructose 1-phosphate D-glyceraldehyde-3-phosphate-lyase (EC 4.1.2.13), encoded by A0O31_RS06420.
- NAD + Sorbitol <=> NADH + H+ + D-Fructose in the cytosol. D-Glucitol:NAD+ 2-oxidoreductase (EC 1.1.1.124, 1.1.1.138, 1.1.1.14), encoded by A0O31_RS02145.

Glutathione metabolism
- H2O + Cys-Gly <=> Glycine + L-Cysteine in the cytosol. L-cysteinylglycine dipeptidase (EC 3.4.11.1, 3.4.11.2, 3.4.11.23), encoded by A0O31_RS07185 or A0O31_RS05780 or (A0O31_RS04985 and A0O31_RS01750).
- L-Glutamate + Cys-Gly => H2O + GSH in the cytosol. glutathione gamma-glutamylaminopeptidase (EC 2.3.2.2, 3.4.19.13), no gene assigned.

adenosylcobalamin biosynthesis II (aerobic)
- S-Adenosyl-L-methionine + UroporphyrinogenIII <=> S-Adenosyl-homocysteine + H+ + Precorrin 1 in the cytosol. S-adenosyl-L-methionine:uroporphyrinogen-III C-methyltransferase (EC 2.1.1.107), encoded by A0O31_RS08865 and A0O31_RS10995.
- S-Adenosyl-L-methionine + Precorrin 1 <=> S-Adenosyl-homocysteine + Precorrin 2 in the cytosol. S-adenosyl-L-methionine:precorrin-1 C-methyltransferase (EC 2.1.1.107), encoded by A0O31_RS08865 and A0O31_RS10995.

D-Alanine metabolism
- L-Alanine <=> D-Alanine in the cytosol. alanine racemase (EC 5.1.1.1), encoded by A0O31_RS05660.
- ATP + 2 D-Alanine => ADP + Phosphate + H+ + Ala-Ala in the cytosol. D-AlanineD-Alanine ligase (ADP-forming) (EC 6.3.2.4), no gene assigned.

Butanoate metabolism
- ATP + CoA + Acetoacetate => PPi + AMP + H+ + Acetoacetyl-CoA in the cytosol. Acetoacetate:CoA ligase (AMP-forming) (EC 6.2.1.16), encoded by A0O31_RS01595 or (A0O31_RS00310 and A0O31_RS08650 and A0O31_RS10920 and A0O31_RS08695).
- Acetyl-CoA + 4-Hydroxybutanoate <=> Acetate + 4-Hydroxybutyryl-CoA in the cytosol. acetyl-CoA: 4-hydroxybutanoate CoA transferase (EC 2.8.3.-), encoded by A0O31_RS06795.

aerobic respiration I (cytochrome c)
- NADH + H+ + Ubiquinone-8 => NAD + Ubiquinol-8 in the cytosol. dihydronicotinamide adenine dinucleotide-coenzyme Q reductase (EC 1.6.5.2, 1.6.5.3, 1.6.5.9), encoded by A0O31_RS08110.
- Succinate + Ubiquinone-8 <=> Fumarate + Ubiquinol-8 in the cytosol. fumarate reductase complex (i.e. FRD, involved in anaerobic respiration, repressed in aerobic respiration) (EC 1.3.5.1, 1.3.99.1), encoded by A0O31_RS08740 or (A0O31_RS08730 and A0O31_RS08735) or (A0O31_RS08740 and A0O31_RS08745).

acetoin degradation
- NAD + CoA + ACTN <=> NADH + Acetyl-CoA + H+ + Acetaldehyde in the cytosol. acetyl-CoA:acetoin O-acetyltransferase (EC 2.3.1.190), encoded by A0O31_RS10725 and A0O31_RS10730.

ophiobolin F biosynthesis
- Isopentenyldiphosphate + Geranylgeranyl diphosphate => PPi + H+ + pendp in the cytosol. geranylgeranyl-diphosphate:isopentenyl-diphosphate transtransferase (EC 2.5.1.81), encoded by A0O31_RS07265.

Synthesis and degradation of ketone bodies
- NAD + (R)-3-Hydroxybutanoate <=> NADH + H+ + Acetoacetate in the cytosol. (R)-3-Hydroxybutanoate:NAD+ oxidoreductase (EC 1.1.1.30), encoded by A0O31_RS01285.
- HMG-CoA <=> Acetyl-CoA + Acetoacetate in the cytosol. (S)-3-hydroxy-3-methylglutaryl-CoA acetoacetate-lyase (acetyl-CoA-forming) (EC 4.1.3.4), encoded by A0O31_RS03215.

enterobacterial common antigen biosynthesis
- UDP-N-acetylglucosamine + Undecaprenylphosphate <=> UMP + Undecaprenyl diphospho N-acetyl-glucosamine in the cytosol. UDP-N-acetyl-D-glucosamine:undecaprenyl-phosphate N-acetyl-D-glucosamine phosphotransferase (EC 2.7.8.33), encoded by A0O31_RS03300.

Quinone Biosynthesis
- Isopentenyldiphosphate + pendp => PPi + H+ + all-trans-Hexaprenyl diphosphate in the cytosol. PPTT (EC 2.5.1.-, 2.5.1.33), encoded by A0O31_RS07265.

long-chain fatty acid activation
- ATP + CoA + ocdca => PPi + AMP + H+ + strcoa in the cytosol. acyl-coenzyme A ligase (EC 6.2.1.3), encoded by A0O31_RS08695 and A0O31_RS08650 and A0O31_RS00310 and A0O31_RS10920.
- ATP + CoA + Myristic acid => PPi + AMP + H+ + Myristoyl-CoA in the cytosol. acyl-coenzyme A ligase (EC 6.2.1.3), encoded by A0O31_RS00310 and A0O31_RS08650 and A0O31_RS10920 and A0O31_RS08695.

Valine, leucine, and isoleucine metabolism
- NAD + 3-Hydroxyisobutyrate <=> NADH + H+ + 3-Oxo-2-methylpropanoate in the cytosol. 3-Hydroxy-2-methylpropanoate:NAD+ oxidoreductase (EC 1.1.1.31), encoded by A0O31_RS04520 or A0O31_RS10945.
- NAD + 2-Isopropylmalate => NADH + CO2 + 4MOP in the cytosol. 3-isopropylmalate dehydrogenase, no gene assigned.

Central Metabolism
- CO2 + H+ + Succinyl-CoA + Reducedferredoxin <=> CoA + 2-Oxoglutarate + Oxidizedferredoxin in the cytosol. 2-oxoglutarate synthase (rev) (EC 1.2.7.3), encoded by A0O31_RS04850 or A0O31_RS04855.

Carbon fixation pathways in prokaryotes
- Fumarate + FADH2 => FAD + Succinate + H+ in the cytosol. Succinate:(acceptor) oxidoreductase (EC 1.3.99.1), encoded by A0O31_RS08730 or A0O31_RS08735 or (A0O31_RS08740 and A0O31_RS08745).

superpathway of cytosolic glycolysis (plants), pyruvate dehydrogenase and TCA cycle
- NAD + CoA + 2-Oxoglutarate <=> NADH + CO2 + Succinyl-CoA in the cytosol. 2-Oxoglutarate dehydrogenase complex (EC 1.2.1.M9, 1.2.4.2, 1.8.1.4), encoded by A0O31_RS06315 or A0O31_RS06325 or A0O31_RS06320.

Channel-type facilitator
- H+ [extracellular space] + K+ [cytosol] <=> H+ [cytosol] + K+ [extracellular space]. potassium transport out via proton antiport (EC 2.A.37.-.-), encoded by A0O31_RS09900 or A0O31_RS09895.

Styrene degradation
- H2O + Acrylamide => NH3 + Acrylate in the cytosol. AMID5 (EC 3.5.1.4), encoded by A0O31_RS10695.

Nucleotide Metabolism
- AMP + Triphosphate <=> ADP + PPi in the cytosol. adenylate kinase (Inorganic triphosphate), encoded by A0O31_RS07180.

superpathway of histidine, purine, and pyrimidine biosynthesis
- S-Dihydroorotate + Ubiquinone-8 => Orotate + Ubiquinol-8 in the cytosol. (S)-dihydroorotate:quinone oxidoreductase (EC 1.3.3.1, 1.3.5.2), encoded by A0O31_RS09415.

Transport, Outer Membrane Porin
- K+ [extracellular space] <=> K+ [cytosol]. Potassium uptake (EC 1.A.1.-.-), encoded by A0O31_RS04395.

Tryptophan metabolism
- H2O + Indole-3-acetamide => NH3 + Indoleacetate in the cytosol. Indole-3-acetamide amidohydrolase (EC 3.5.1.4), encoded by A0O31_RS10695.

sedoheptulose bisphosphate bypass
- ATP + Sedoheptulose7-phosphate <=> ADP + H+ + Sedoheptulose 1,7-bisphosphate in the cytosol. ATP:Sedoheptulose 7-phosphate 1-phosphotransferase (EC 2.7.1.11), encoded by A0O31_RS05625.

Fatty acid activation
- ATP + CoA + octadecenoate => PPi + AMP + Octadecenoyl-CoA in the cytosol. fatty-acid--CoA ligase (octadecenoate), encoded by A0O31_RS00310 and A0O31_RS10920 and A0O31_RS08650 and A0O31_RS08695.

Tropane, piperidine and pyridine alkaloid biosynthesis
- NADH + NH3 + H+ + 2-Aminoadipate 6-semialdehyde => H2O + NAD + L-Lysine in the cytosol. L-Lysine:NAD+ 6-oxidoreductase (deaminating) (EC 1.4.1.18), no gene assigned.

Fatty acid synthesis
- 6 H2O + 13 NADP + 8 CoA + 7 CO2 + hexadecenoate => 13 NADPH + Acetyl-CoA + 19 H+ + 7 Malonyl-CoA in the cytosol. b-ketoacyl synthetase (n-C16:1), no gene assigned.

Toluene degradation
- H2O + NADP + p-Hydroxybenzaldehyde => NADPH + 2 H+ + 4-Hydroxybenzoate in the cytosol. 4-Hydroxybenzaldehyde:NADP+ oxidoreductase (EC 1.2.1.7), no gene assigned.

Transport, extracellular
- Ca2+ [extracellular space] + H+ [cytosol] => Ca2+ [cytosol] + H+ [extracellular space]. calcium transport in/out via proton antiporter (EC 2.A.19.-.-), no gene assigned.

superpathway of (Kdo)2-lipid A biosynthesis
- D-Ribulose5-phosphate => D-Arabinose5-phosphate in the cytosol. D-arabinose-5-phosphate aldose-ketose-isomerase (EC 5.3.1.13), no gene assigned.

trehalose biosynthesis I
- UDP + Trehalose 6-phosphate => UDP-glucose + D-glucose-6-phosphate in the cytosol. UDPglucose:D-glucose-6-phosphate 1-alpha-D-glucosyltransferase (EC 2.4.1.15), no gene assigned.

Lipid A-core biosynthesis (E. coli K-12)
- 3 H+ + kdo2-lipid a + ADP-L-glycero-D-manno-heptose => ADP + heptosyl-kdo2-lipidA in the cytosol. heptosyltransferase I (LPS core synthesis) (EC 2.4.-.-), no gene assigned.
- ADP-L-glycero-D-manno-heptose + heptosyl-kdo2-lipidA => ADP + heptosyl-heptosyl-kdo2-lipidA in the cytosol. heptosyltransferase II (LPS core synthesis) (EC 2.-.-.-), no gene assigned.